Phenylalanine, tyrosine and tryptophan biosynthesis - Acidovorax sp. DW039
KEGG pathway aciq00400
Organism: Acidovorax sp. DW039 (Prokaryotes > Bacteria > Betaproteobacteria > Acidovorax)
The steps and any description are KEGG's general ones. This genome's genes are matched to them by orthology.
Class: Metabolism > Amino acid metabolism

[Shikimate pathway, phosphoenolpyruvate + erythrose-4P => chorismate (module M00022, complete in this genome)]
1) Phosphoenolpyruvate + D-Erythrose 4-phosphate => 2-Dehydro-3-deoxy-D-arabino-heptonate 7-phosphate. Phosphoenolpyruvate + D-Erythrose 4-phosphate + H2O <=> 2-Dehydro-3-deoxy-D-arabino-heptonate 7-phosphate + Orthophosphate (R01826, EC 2.5.1.54). Catalysed by 3-deoxy-7-phosphoheptulonate synthase: ACDW_00700, ACDW_10710.
2) 2-Dehydro-3-deoxy-D-arabino-heptonate 7-phosphate => 3-Dehydroquinate. 2-Dehydro-3-deoxy-D-arabino-heptonate 7-phosphate <=> 3-Dehydroquinate + Orthophosphate (R03083, EC 4.2.3.4). Catalysed by 3-dehydroquinate synthase: aroB (ACDW_09420).
3) 3-Dehydroquinate <=> 3-Dehydroshikimate. 3-Dehydroquinate <=> 3-Dehydroshikimate + H2O (R03084, EC 4.2.1.10). Catalysed by 3-dehydroquinate dehydratase II: aroQ (ACDW_42160).
4) 3-Dehydroshikimate <=> Shikimate. Shikimate + NADP+ <=> 3-Dehydroshikimate + NADPH + H+ (R02413, EC 1.1.1.25). Catalysed by shikimate dehydrogenase: aroE (ACDW_10620).
5) Shikimate => Shikimate 3-phosphate. ATP + Shikimate <=> ADP + Shikimate 3-phosphate (R02412, EC 2.7.1.71). Catalysed by shikimate kinase: ACDW_02770.
6) Shikimate 3-phosphate <=> 5-O-(1-Carboxyvinyl)-3-phosphoshikimate. Phosphoenolpyruvate + Shikimate 3-phosphate <=> Orthophosphate + 5-O-(1-Carboxyvinyl)-3-phosphoshikimate (R03460, EC 2.5.1.19). Catalysed by 3-phosphoshikimate 1-carboxyvinyltransferase: ACDW_26490.
7) 5-O-(1-Carboxyvinyl)-3-phosphoshikimate => Chorismate. 5-O-(1-Carboxyvinyl)-3-phosphoshikimate <=> Chorismate + Orthophosphate (R01714, EC 4.2.3.5). Catalysed by chorismate synthase: aroC (ACDW_30570).

[Tryptophan biosynthesis, chorismate => tryptophan (module M00023, complete in this genome)]
1) Chorismate => Anthranilate. Chorismate + Ammonia <=> Anthranilate + Pyruvate + H2O (R00985, EC 4.1.3.27). Catalysed by anthranilate synthase component I: ACDW_38700; anthranilate synthase component II: ACDW_38680. Alternatively: Chorismate + L-Glutamine <=> Anthranilate + Pyruvate + L-Glutamate (R00986, EC 4.1.3.27). Catalysed by anthranilate synthase component I: ACDW_38700; anthranilate synthase component II: ACDW_38680.
2) Anthranilate <=> N-(5-Phospho-D-ribosyl)anthranilate. N-(5-Phospho-D-ribosyl)anthranilate + Diphosphate <=> Anthranilate + 5-Phospho-alpha-D-ribose 1-diphosphate (R01073, EC 2.4.2.18). Catalysed by anthranilate phosphoribosyltransferase: trpD (ACDW_38660).
3) N-(5-Phospho-D-ribosyl)anthranilate <=> 1-(2-Carboxyphenylamino)-1-deoxy-D-ribulose 5-phosphate (R03509, EC 5.3.1.24). Catalysed by phosphoribosylanthranilate isomerase: ACDW_33260.
4) 1-(2-Carboxyphenylamino)-1-deoxy-D-ribulose 5-phosphate <=> Indoleglycerol phosphate. 1-(2-Carboxyphenylamino)-1-deoxy-D-ribulose 5-phosphate <=> Indoleglycerol phosphate + CO2 + H2O (R03508, EC 4.1.1.48). Catalysed by indole-3-glycerol phosphate synthase: trpC (ACDW_38640).
5) Indoleglycerol phosphate <=> L-Tryptophan. L-Serine + Indoleglycerol phosphate <=> L-Tryptophan + D-Glyceraldehyde 3-phosphate + H2O (R02722, EC 4.2.1.20). Catalysed by tryptophan synthase alpha chain: ACDW_33280; tryptophan synthase beta chain: trpB (ACDW_33270).

[Phenylalanine biosynthesis, chorismate => phenylpyruvate => phenylalanine (module M00024, complete in this genome)]
1) Chorismate <=> Prephenate (R01715, EC 5.4.99.5). Catalysed by chorismate mutase / prephenate dehydratase: pheA (ACDW_26470).
2) Prephenate => Phenylpyruvate. Prephenate <=> Phenylpyruvate + H2O + CO2 (R01373, EC 4.2.1.51, 4.2.1.91). Catalysed by cyclohexadienyl dehydratase: ACDW_19100; chorismate mutase / prephenate dehydratase: pheA.
3) Phenylpyruvate <=> L-Phenylalanine. L-Phenylalanine + 2-Oxoglutarate <=> Phenylpyruvate + L-Glutamate (R00694, EC 2.6.1.1, 2.6.1.57, 2.6.1.9). Catalysed by aspartate aminotransferase: ACDW_33790; histidinol-phosphate aminotransferase: ACDW_26320, ACDW_35160; aromatic-amino-acid transaminase: ACDW_21760.

[Tyrosine biosynthesis, chorismate => HPP => tyrosine (module M00025, complete in this genome)]
1) Chorismate <=> Prephenate. Reaction R01715 (pheA), as in step 1 of module M00024.
2) Prephenate <=> 3-(4-Hydroxyphenyl)pyruvate. Prephenate + NAD+ <=> 3-(4-Hydroxyphenyl)pyruvate + CO2 + NADH + H+ (R01728, EC 1.3.1.12). Catalysed by prephenate dehydrogenase: ACDW_26480.
3) 3-(4-Hydroxyphenyl)pyruvate <=> L-Tyrosine. L-Tyrosine + 2-Oxoglutarate <=> 3-(4-Hydroxyphenyl)pyruvate + L-Glutamate (R00734, EC 2.6.1.1, 2.6.1.57, 2.6.1.9). Catalysed by aspartate aminotransferase: ACDW_33790; histidinol-phosphate aminotransferase: ACDW_26320, ACDW_35160; aromatic-amino-acid transaminase: ACDW_21760.

[Further reactions]
- Prephenate => L-Arogenate. Oxaloacetate + L-Arogenate <=> L-Aspartate + Prephenate (R01731, EC 2.6.1.57). Catalysed by aromatic-amino-acid transaminase: ACDW_21760.
- L-Arogenate => L-Phenylalanine. L-Arogenate <=> L-Phenylalanine + H2O + CO2 (R00691, EC 4.2.1.51, 4.2.1.91). Catalysed by cyclohexadienyl dehydratase: ACDW_19100; chorismate mutase / prephenate dehydratase: pheA.
- 3-Dehydroshikimate => 3,4-Dihydroxybenzoate. 3-Dehydroshikimate <=> 3,4-Dihydroxybenzoate + H2O (R01627, EC 4.2.1.118). Catalysed by 3-dehydroshikimate dehydratase: ACDW_29020.
- Indoleglycerol phosphate <=> Indole. Indoleglycerol phosphate <=> Indole + D-Glyceraldehyde 3-phosphate (R02340, EC 4.2.1.20). Catalysed by tryptophan synthase alpha chain: ACDW_33280; tryptophan synthase beta chain: trpB.
- Indole => L-Tryptophan. L-Serine + Indole <=> L-Tryptophan + H2O (R00674, EC 4.2.1.20). Catalysed by tryptophan synthase alpha chain: ACDW_33280; tryptophan synthase beta chain: trpB.
- L-Phenylalanine => L-Tyrosine. Tetrahydrobiopterin + L-Phenylalanine + Oxygen <=> Dihydrobiopterin + L-Tyrosine + H2O (R01795, EC 1.14.16.1). Catalysed by phenylalanine-4-hydroxylase: phhA (ACDW_06940).

[Modules complete in this genome]
- Shikimate pathway, phosphoenolpyruvate + erythrose-4P => chorismate (M00022)
- Tryptophan biosynthesis, chorismate => tryptophan (M00023)
- Phenylalanine biosynthesis, chorismate => phenylpyruvate => phenylalanine (M00024)
- Tyrosine biosynthesis, chorismate => HPP => tyrosine (M00025)
